Reactions with no subsystem in Mycobacterium leprae (strain TN)
Subsystem of Path2Models BMID000000142004, a genome-scale metabolic model of Mycobacterium leprae (strain TN). It holds 19 reactions and 23 genes.

1. succinate:acceptor oxidoreductase (MNXR56677_i), EC 1.3.99.1
   AH2 + fumarate(2-) <-> succinate(2-) + an oxidized electron acceptor  (intracellular)
   Genes: ML0696 or ML0697 or ML0698 or ML0699

2. R02508 (MNXR15065_i), EC 2.5.1.48
   H(+) + succinate(2-) + cystathionine <-> L-cysteine zwitterion + O-succinyl-L-homoserinate(1-)  (intracellular)
   Genes: ML2394

3. O3-acetyl-L-serine:thiosulfate 2-amino-2-carboxyethyltransferase (reducing, L-cysteine-forming) (MNXR15807_i), EC 2.5.1.47, 2.5.1.49, 4.2.99.8
   H(+) + thioredoxin + trioxidosulfanidosulfate(1-) + O-acetyl-L-serine zwitterion <-> thioredoxin disulfide + acetate + L-cysteine zwitterion + HSO(3)(-)  (intracellular)
   Genes: ML0839

4. citrate oxaloacetate-lyase (forming acetate from the pro-S carboxymethyl group of citrate) (MNXR1171_i), EC 4.1.3.6
   citrate <-> acetate + oxaloacetate  (intracellular)
   Genes: ML2130

5. Cystathionine L-homocysteine-lyase (deaminating) (MNXR14767_i), EC 4.4.1.8
   H2O + cystathionine <-> homocysteine zwitterion + NH4(+) + pyruvate  (intracellular)
   Genes: ML1794

6. 2-Acetolactate pyruvate-lyase (carboxylating) (MNXR56370_i), EC 2.2.1.6
   pyruvate + 2-Hydroxyethyl-ThPP <-> H(+) + 2-acetyllactate + Thiamine diphosphate  (intracellular)
   Genes: ML0354 or ML1695 or ML1696 or ML2083

7. pyruvate:NAD+ 2-oxidoreductase (CoA-acetylating) (MNXR4132_i), EC 1.2.1.-, 1.2.1.51, 1.2.4.1, 1.8.1.4, 2.3.1.12
   CoA + pyruvate + NAD(+) <-> NADH(2-) + CO(2) + acetyl-CoA(4-)  (intracellular)
   Genes: ML1651 or ML2387

8. Acetyl-CoA:carbon-dioxide ligase (ADP-forming) (MNXR48676_i), EC 6.4.1.2
   acetyl-CoA(4-) + Carboxybiotin-carboxyl-carrier protein <-> malonyl-CoA(5-) + Holo-[carboxylase]  (intracellular)
   Genes: ML0726

9. biotin-carboxyl-carrier-protein:carbon-dioxide ligase (ADP-forming) (MNXR48675_i), EC 6.3.4.14
   ATP + bicarbonate + Holo-[carboxylase] <-> Carboxybiotin-carboxyl-carrier protein + ADP + phosphate  (intracellular)
   Genes: ML0726

10. 2-Oxoglutarate dehydrogenase complex (MNXR595_i), EC 1.2.1.52, 1.2.4.2, 1.8.1.4, 2.3.1.61
   CoA + 2-oxoglutarate + NAD(+) <-> NADH(2-) + CO(2) + succinyl-CoA(5-)  (intracellular)
   Genes: ML0861 or ML2387

11. 2-oxoglutarate:[dihydrolipoyllysine-residue succinyltransferase]-lipoyllysine 2-oxidoreductase (decarboxylating, acceptor-succinylating) (MNXR48458_i), EC 1.2.4.2
   2 H(+) + 2-oxoglutarate + Enzyme N6-(lipoyl)lysine <-> CO(2) + [Dihydrolipoyllysine-residue succinyltransferase] S-succinyldihydrolipoyllysine  (intracellular)
   Genes: ML0861 or ML2387

12. RXN-13158.c (MNXR5662_i), EC 1.1.1.85
   NAD(+) + (2R,3S)-3-isopropylmalate(2-) <-> NADH(2-) + CO(2) + 4-methyl-2-oxopentanoate  (intracellular)
   Genes: ML1691

13. 2-Propyn-1-al:NAD+ oxidoreductase (MNXR15207_i), EC 1.2.1.3
   H2O + prop-2-ynal + NAD(+) <-> 2 H(+) + NADH(2-) + propynoate  (intracellular)
   Genes: ML2639

14. L-Histidinol:NAD+ oxidoreductase (MNXR2968_i), EC 1.1.1.23
   3 H(+) + 2 NADH(2-) + L-histidine zwitterion <-> L-histidinol(1+) + H2O + 2 NAD(+)  (intracellular)
   Genes: ML1257

15. citrate hydroxymutase (MNXR30608_i), EC 4.2.1.3
   isocitrate(3-) <-> citrate  (intracellular)
   Genes: ML1814

16. 3-isopropylmalate dehydratase (MNXR6217_i), EC 4.2.1.33
   (2S)-2-isopropylmalate(2-) <-> (2R,3S)-3-isopropylmalate(2-)  (intracellular)
   Genes: ML1685 or ML1684

17. BIOMASS_REACTION
   glycine + L-tyrosine zwitterion + L-aspartate(1-) + L-lysinium(1+) + L-threonine zwitterion + L-isoleucine zwitterion + L-leucine zwitterion + L-valine zwitterion + L-argininium(1+) + L-asparagine zwitterion + glutamate(1-) + L-glutamine zwitterion + L-proline + L-histidine zwitterion + L-alanine zwitterion + L-serine + L-cysteine zwitterion + L-methionine zwitterion + L-phenylalanine + L-tryptophan zwitterion + AMP + GMP(3-) + CMP + UMP(2-) + dAMP + dGMP(2-) + dCMP(2-) + dTMP + glycogen + ATP -> ADP + phosphate + biomass  (biomass)

18. R07465 (MNXR17319_i)
   2-iminoacetate + C15815 + L-tyrosine zwitterion <-> 4-methyl-5-(2-phosphonatooxyethyl)thiazole(2-)  (intracellular)
   Genes: ML0297

19. R07464 (MNXR17318_i)
   4-methyl-5-(2-phosphonatooxyethyl)thiazole(2-) <-> C15815 + 1-deoxy-D-xylulose 5-phosphate(2-) + L-tyrosine zwitterion  (intracellular)
   Genes: ML0297